Cholesterol degradation in an organism or community that the file does not name
Subsystem of 946 (emmaatlls/git_repository_emma), a genome-scale metabolic model of an organism or community that the file does not name. It holds 29 reactions and 14 genes.
The model file names no subsystems; reactions are grouped by the subsystem or pathway that their identifiers have in BiGG, VMH, KEGG or MetaCyc, so a group may be only a fragment of its pathway.

- Chsterol c + Nicotinamide adenine dinucleotide -> Cholest-4-en-3-one + H+ + Nicotinamide adenine dinucleotide - reduced in the cytosol. MNXR19104, encoded by DJGOON_05731.
- Cholest-4-en-3-one + Nicotinamide adenine dinucleotide - reduced + O2 -> H+ + H2O + 26-Hydroxycholest-4-en-3-one + Nicotinamide adenine dinucleotide in the cytosol. MNXR19061, encoded by DJGOON_00749.
- 26-Hydroxycholest-4-en-3-one + Nicotinamide adenine dinucleotide -> H+ + Nicotinamide adenine dinucleotide - reduced + 26-Oxocholest-4-en-3-one in the cytosol. CYP2, encoded by DJGOON_00749.
- H+ + Nicotinamide adenine dinucleotide - reduced + O2 + 26-Oxocholest-4-en-3-one -> 26-Carboxycholest-4-en-3-one + H2O + Nicotinamide adenine dinucleotide in the cytosol. CYP3, encoded by DJGOON_00749.
- ATP + 26-Carboxycholest-4-en-3-one + Coenzyme A + 3 H+ -> ADP + CoA-cholest-4-en-3-one C8 side chain + Phosphate in the cytosol. MNXR86378, no gene assigned.
- CoA-cholest-4-en-3-one C8 side chain + Flavin adenine dinucleotide oxidized -> CoA-24-ene-cholest-4-en-3-one C8 side chain + Flavin adenine dinucleotide reduced in the cytosol. MNXR87732, encoded by DJGOON_02550.
- CoA-24-ene-cholest-4-en-3-one C8 side chain + H2O <-> CoA-24-hydroxy-cholest-4-en-3-one C8 side chain in the cytosol. ECHA191, encoded by DJGOON_01833.
- CoA-24-hydroxy-cholest-4-en-3-one C8 side chain + Nicotinamide adenine dinucleotide -> H+ + Nicotinamide adenine dinucleotide - reduced + CoA-24-one-cholest-4-en-3-one C8 side chain in the cytosol. FADB2, encoded by DJGOON_00530.
- Coenzyme A + CoA-24-one-cholest-4-en-3-one C8 side chain -> CoA-cholest-4-en-3-one C5 side chain + Propanoyl-CoA in the cytosol. MNXR76950, no gene assigned.
- CoA-cholest-4-en-3-one C5 side chain + Flavin adenine dinucleotide oxidized -> CoA-22-ene-cholest-4-en-3-one C5 side chain + Flavin adenine dinucleotide reduced in the cytosol. MNXR87732, encoded by DJGOON_03016.
- CoA-22-ene-cholest-4-en-3-one C5 side chain + H2O <-> CoA-22-hydroxy-cholest-4-en-3-one C5 side chain in the cytosol. ECHA192, encoded by DJGOON_01833.
- CoA-22-hydroxy-cholest-4-en-3-one C5 side chain + Nicotinamide adenine dinucleotide -> H+ + Nicotinamide adenine dinucleotide - reduced + CoA-22-one-cholest-4-en-3-one C5 side chain in the cytosol. FADB3, encoded by DJGOON_00530.
- Coenzyme A + CoA-22-one-cholest-4-en-3-one C5 side chain -> Acetyl-CoA + CoA-cholest-4-en-3-one C3 side chain in the cytosol. MNXR22325, no gene assigned.
- CoA-cholest-4-en-3-one C3 side chain + Flavin adenine dinucleotide oxidized -> CoA-20-ene-cholest-4-en-3-one C5 side chain + Flavin adenine dinucleotide reduced in the cytosol. MNXR87738, no gene assigned.
- CoA-20-ene-cholest-4-en-3-one C5 side chain + H2O <-> CoA-20-hydroxy-cholest-4-en-3-one C5 side chain in the cytosol. ECHA193, no gene assigned.
- CoA-20-hydroxy-cholest-4-en-3-one C5 side chain -> Androst-4-ene-3,17-dione + 4 H+ + Propanoyl-CoA in the cytosol. MNXR76960, encoded by DJGOON_00535.
- Androst-4-ene-3,17-dione + Nicotinamide adenine dinucleotide -> Androsta-1,4-diene-3,17-dione + H+ + Nicotinamide adenine dinucleotide - reduced in the cytosol. MNXR85993, encoded by DJGOON_00077.
- Androsta-1,4-diene-3,17-dione + H+ + Nicotinamide adenine dinucleotide - reduced + O2 -> 9alpha-Hydroxyandrosta-1,4-diene-3,17-dione + H2O + Nicotinamide adenine dinucleotide in the cytosol. R09860, no gene assigned.
- 9alpha-Hydroxyandrosta-1,4-diene-3,17-dione -> Secophenol in the cytosol. MNXR19078, no gene assigned.
- Secophenol + Reduced FMN + O2 -> 3,4-Dihydroxy-9,10-secoandrosta-1,3,5(10)-triene-9,17-dione + FMN C17H19N4O9P + H2O in the cytosol. MNXR75761, encoded by DJGOON_00237 and DJGOON_01052.
- 3,4-Dihydroxy-9,10-secoandrosta-1,3,5(10)-triene-9,17-dione + O2 -> 9,10-disecoandrosta-1(10),2-dien-4-oate in the cytosol. R04597, no gene assigned.
- 9,10-disecoandrosta-1(10),2-dien-4-oate + H2O -> (2Z,4Z)-2-Hydroxyhexa-2,4-dienoic acid + 3-[(3aS,4S,7aS)-7a-Methyl-1,5-dioxo-octahydro-1H-inden-4-yl]propanoic acid in the cytosol. MNXR76953, encoded by DJGOON_05012.
- H2O + (2Z,4Z)-2-Hydroxyhexa-2,4-dienoic acid -> 4-Hydroxy-2-oxohexanoic acid + H+ in the cytosol. R09960, encoded by DJGOON_01898.
- ATP + Coenzyme A + 3 H+ + 3-[(3aS,4S,7aS)-7a-Methyl-1,5-dioxo-octahydro-1H-inden-4-yl]propanoic acid -> AMP + 3-[(3aS,4S,7aS)-7a-Methyl-1,5-dioxo-octahydro-1H-inden-4-yl]propanoyl-CoA; + Diphosphate in the cytosol. MNXR22341, encoded by DJGOON_03018.
- H+ + 3-[(3aS,4S,7aS)-7a-Methyl-1,5-dioxo-octahydro-1H-inden-4-yl]propanoyl-CoA; + Nicotinamide adenine dinucleotide - reduced -> 5-hydroxy-3-[(3aS,4S,5R,7aS)-7a-methyl-1,5-dioxo-octahydro-1H-inden-4-yl]propanoyl-CoA + Nicotinamide adenine dinucleotide in the cytosol. HIPB, no gene assigned.
- 5-hydroxy-3-[(3aS,4S,5R,7aS)-7a-methyl-1,5-dioxo-octahydro-1H-inden-4-yl]propanoyl-CoA + Flavin adenine dinucleotide oxidized + H+ -> Flavin adenine dinucleotide reduced + (2E)-3-[(3aS,4S,5R,7aS)-5-hydroxy-7a-methyl-1-oxo-octahydro-1H-inden-4-yl]prop-2-enoyl-CoA in the cytosol. MNXR87739, encoded by DJGOON_00236.
- H2O + (2E)-3-[(3aS,4S,5R,7aS)-5-hydroxy-7a-methyl-1-oxo-octahydro-1H-inden-4-yl]prop-2-enoyl-CoA -> 3-[(3aS,4S,5R,7aS)-5-hydroxy-7a-methyl-1-oxo-octahydro-1H-inden-4-yl]-3-hydroxypropanoyl-CoA in the cytosol. MNXR84970, no gene assigned.
- 3-[(3aS,4S,5R,7aS)-5-hydroxy-7a-methyl-1-oxo-octahydro-1H-inden-4-yl]-3-hydroxypropanoyl-CoA + Nicotinamide adenine dinucleotide -> H+ + 3-[(3aS,4S,5R,7aS)-5-hydroxy-7a-methyl-1-oxo-octahydro-1H-inden-4-yl]-3-oxopropanoyl-CoA + Nicotinamide adenine dinucleotide - reduced in the cytosol. MNXR22345, no gene assigned.
- H2O + 3-[(3aS,4S,5R,7aS)-5-hydroxy-7a-methyl-1-oxo-octahydro-1H-inden-4-yl]-3-oxopropanoyl-CoA -> Acetyl-CoA + 3-[(3aS,4S,5R,7aS)-5-hydroxy-7a-methyl-1-oxo-octahydro-1H-indene-4-carboxylate in the cytosol. HIAA, no gene assigned.

Genes: DJGOON_05731, DJGOON_03016, DJGOON_00749, DJGOON_01833, DJGOON_00530, DJGOON_03018, DJGOON_02550, DJGOON_00236, DJGOON_05012, DJGOON_00237, DJGOON_01052, DJGOON_01898, DJGOON_00077, DJGOON_00535